One subsystem of Path2Models BMID000000141424, a genome-scale metabolic model of Stigmatella aurantiaca (strain DW4/3-1): 16 reactions and 18 genes.
The model assigns no subsystems; reactions are grouped by the KEGG pathway of their KEGG reaction, so a group may be only a fragment of its pathway. Arrows are two-way because the pipeline did not curate directions.

reaction | equation | compartment | EC | gene rule | PMID
Biotinyl-5'-AMP:apo-[carboxylase] ligase (AMP-forming) | H(+) + AMP + Holo-[carboxylase] <-> biotinyl-5'-AMP + Apo-[carboxylase] | intracellular | 6.3.4.10, 6.3.4.11, 6.3.4.15, 6.3.4.9 | STAUR_4600 | -
biotin:CoA ligase (AMP-forming) | H(+) + ATP + biotin <-> diphosphate(3-) + biotinyl-5'-AMP | intracellular | 6.2.1.11, 6.3.4.10, 6.3.4.11, 6.3.4.15, 6.3.4.9 | STAUR_4600 | -
6-Carboxyhyxanoate:CoA ligase (AMP-forming) | diphosphate(3-) + AMP + pimeloyl-CoA(5-) <-> CoA + pimelate(2-) + ATP | intracellular | 6.2.1.14 | - | -
dethiobiotin:sulfur sulfurtransferase | 2 H(+) + dethiobiotin(1-) + 2 S-adenosyl-L-methionine + 2 e(-) + a sulfur acceptor <-> biotin + 2 5'-deoxyadenosine + 2 L-methionine zwitterion | intracellular | 2.8.1.6 | STAUR_1883 | -
7,8-Diaminononanoate:carbon-dioxide cyclo-ligase | 3 H(+) + dethiobiotin(1-) + ADP + phosphate <-> 7,8-diaminononanoate cation + CO(2) + ATP | intracellular | 6.3.3.3 | STAUR_1885 or MetaCyc_GCZI_1885_MONOMER | -
6-Carboxyhexanoyl-CoA:L-alanine C-carboxyhexanoyltransferase (decarboxylating) | H(+) + L-alanine zwitterion + pimeloyl-CoA(5-) <-> 8-amino-7-oxononanoic acid zwitterion + CoA + CO(2) | intracellular | 2.3.1.47 | STAUR_1884 or MetaCyc_GCZI_1884_MONOMER | -
S-Adenosyl-L-methionine:8-amino-7-oxononanoate aminotransferase | 8-amino-7-oxononanoic acid zwitterion + S-adenosyl-L-methionine <-> 7,8-diaminononanoate cation + S-adenosyl-4-methylthio-2-oxobutanoate | intracellular | 2.6.1.62 | STAUR_8226 or MetaCyc_GCZI_8226_MONOMER | -
RXN-11484.c | 8-amino-7-oxononanoic acid zwitterion + CO(2) + holo-[acyl-carrier protein] <-> Pimelyl-[acyl-carrier protein] + L-alanine zwitterion | intracellular | 2.3.1.47 | STAUR_1884 | -
glutaryl-[acp]-methyl-ester:malonyl-[acyl-carrier protein] C-acyltransferase (decarboxylating) | CO(2) + holo-[acyl-carrier protein] + 3-Ketopimeloyl-[acp] methyl ester <-> carboxyacetyl-[acyl-carrier protein] + Glutaryl-[acp] methyl ester | intracellular | 2.3.1.179, 2.3.1.41 | STAUR_5339 or STAUR_5618 | -
glutaryl-[acp]-methyl-ester:NADP+ oxidoreductase | H(+) + NADPH + Enoylglutaryl-[acp] methyl ester <-> NADP(+) + Glutaryl-[acp] methyl ester | intracellular | 1.3.1.10 | STAUR_6711 | -
3-hydroxyglutaryl-[acp]-methyl-ester:NADP+ oxidoreductase | H(+) + NADPH + 3-Ketoglutaryl-[acp] methyl ester <-> NADP(+) + 3-Hydroxyglutaryl-[acp] methyl ester | intracellular | 1.1.1.100 | STAUR_0276 or STAUR_2087 or STAUR_2729 or STAUR_4743 or STAUR_5620 or STAUR_7849 | -
3-hydroxyglutaryl-[acp]-methyl-ester hydro-lyase | H2O + Enoylglutaryl-[acp] methyl ester <-> 3-Hydroxyglutaryl-[acp] methyl ester | intracellular | 4.2.1.59 | STAUR_5575 | -
3-hydroxypimeloyl-[acp]-methyl-ester:NADP+ oxidoreductase | H(+) + NADPH + 3-Ketopimeloyl-[acp] methyl ester <-> NADP(+) + 3-Hydroxypimeloyl-[acp] methyl ester | intracellular | 1.1.1.100 | STAUR_0276 or STAUR_2087 or STAUR_2729 or STAUR_4743 or STAUR_5620 or STAUR_7849 | -
3-hydroxypimeloyl-[acp]-methyl-ester hydro-lyase | H2O + Enoylpimeloyl-[acp] methyl ester <-> 3-Hydroxypimeloyl-[acp] methyl ester | intracellular | 4.2.1.59 | STAUR_5575 | -
pimelyl-[acyl-carrier protein]-methyl-ester:NADP+ oxidoreductase | H(+) + NADPH + Enoylpimeloyl-[acp] methyl ester <-> Pimelyl-[acyl-carrier protein] methyl ester + NADP(+) | intracellular | 1.3.1.10 | STAUR_6711 | -
malonyl-[acyl-carrier protein]-methyl-ester:malonyl-[acyl-carrier protein] C-acyltransferase | CO(2) + holo-[acyl-carrier protein] + 3-Ketoglutaryl-[acp] methyl ester <-> carboxyacetyl-[acyl-carrier protein] + Malonyl-[acp] methyl ester | intracellular | 2.3.1.179, 2.3.1.41 | STAUR_5339 or STAUR_5618 | -

Subsystem: Biotin metabolism